One subsystem of Burkholderia.gladioli_16_model (LanCong07/maize), a genome-scale metabolic model of Burkholderia gladioli: 11 reactions and 2 genes.
The model file names no subsystems; reactions are grouped by the subsystem or pathway that their identifiers have in BiGG, VMH, KEGG or MetaCyc, so a group may be only a fragment of its pathway.

reaction | equation | compartment | EC | gene rule | PMID
Acetyl-CoA carboxylase | Acetyl-CoA + ATP + Bicarbonate => ADP + H+ + Malonyl CoA + Phosphate | cytosol | 6.4.1.2 | - | -
Acyl-CoA dehydrogenase (hexanoyl-CoA) | FAD + Hexanoyl-CoA (n-C6:0CoA) <=> FADH2 + Trans-Hex-2-enoyl-CoA | cytosol | 1.3.99.3 | bin1_fa_65 | -
Acyl-CoA dehydrogenase (octanoyl-CoA) | FAD + Octanoyl-CoA (n-C8:0CoA) <=> FADH2 + Trans-Oct-2-enoyl-CoA | cytosol | 1.3.3.6, 1.3.8.7, 1.3.8.8, 1.3.99.-, 1.3.99.3 | bin1_fa_65 | -
Acyl-CoA dehydrogenase (decanoyl-CoA) | Decanoyl-CoA (n-C10:0CoA) + FAD <=> Trans-Dec-2-enoyl-CoA + FADH2 | cytosol | 1.3.99.3 | bin1_fa_65 | -
Acyl-CoA dehydrogenase (dodecanoyl-CoA) | Dodecanoyl-CoA (n-C12:0CoA) + FAD <=> Trans-Dodec-2-enoyl-CoA + FADH2 | cytosol | 1.3.3.6, 1.3.8.7, 1.3.8.8, 1.3.99.-, 1.3.99.3 | bin1_fa_65 | -
Acyl-CoA dehydrogenase (tetradecanoyl-CoA) | FAD + Tetradecanoyl-CoA (n-C14:0CoA) <=> FADH2 + Trans-Tetradec-2-enoyl-CoA | cytosol | 1.3.3.6, 1.3.8.7, 1.3.8.8, 1.3.8.9, 1.3.99.-, 1.3.99.3 | bin1_fa_65 | -
Acyl-CoA dehydrogenase (hexadecanoyl-CoA) | FAD + Palmitoyl-CoA (n-C16:0CoA) <=> FADH2 + Trans-Hexadec-2-enoyl-CoA | cytosol | 1.3.3.6, 1.3.8.7, 1.3.8.8, 1.3.8.9, 1.3.99.-, 1.3.99.3 | bin1_fa_65 or bin1_fa_81 | -
Acyl-CoA dehydrogenase (octadecanoyl-CoA) | FAD + Stearoyl-CoA (n-C18:0CoA) <=> FADH2 + Trans-Octadec-2-enoyl-CoA | cytosol | - | bin1_fa_65 or bin1_fa_81 | -
Acetyl-CoA:oxalate CoA-transferase | Acetyl-CoA + Oxalate <=> Acetate + Oxalyl-CoA | cytosol | - | bin1_fa_65 | -
Acyl-CoA dehydrogenase (butanoyl-CoA) | Butanoyl-CoA + FAD => Crotonoyl-CoA + FADH2 | cytosol | 1.3.3.6, 1.3.8.1, 1.3.8.7, 1.3.99.-, 1.3.99.3 | bin1_fa_65 | -
Acyl-CoA dehydrogenase (butanoyl-CoA) | Crotonoyl-CoA + FADH2 => Butanoyl-CoA + FAD | cytosol | - | bin1_fa_65 | -

Genes: bin1_fa_65, bin1_fa_81

Subsystem: Membrane Lipid Metabolism